Lactobacillus_SEED_model (itsamit/BovineGut): Fructose and mannose metabolism
Organism: an organism or community that the file does not name
7 reactions and 9 genes.
The model file names no subsystems; reactions are grouped by the subsystem or pathway that their identifiers have in BiGG, VMH, KEGG or MetaCyc, so a group may be only a fragment of its pathway.

1. ATP:6-deoxy-L-galactose 1-phosphotransferase, EC 2.7.1.52
   ATP + L-Fucose <-> ADP + H+ + L-Fucose 1-phosphate  (cytosol_0)
   Genes: fig|6666666.1104740.peg.1695

2. ATP:D-fructose 1-phosphotransferase, EC 2.7.1.3
   ATP + D-Fructose <-> ADP + H+ + D-fructose-1-phosphate  (cytosol_0)
   Genes: fig|6666666.1104740.peg.2191

3. ATP:D-fructose-1-phosphate 6-phosphotransferase, EC 2.7.1.56
   ATP + D-fructose-1-phosphate <-> ADP + H+ + D-fructose-1,6-bisphosphate  (cytosol_0)
   Genes: ((fig|6666666.1104740.peg.1695) and unknown gene) or fig|6666666.1104740.peg.1929

4. D-Fructose 1-phosphate D-glyceraldehyde-3-phosphate-lyase, EC 4.1.2.13
   D-fructose-1-phosphate <-> Glycerone-phosphate + D-Glyceraldehyde  (cytosol_0)
   Genes: fig|6666666.1104740.peg.971

5. L-Rhamnulose-1-phosphate lactaldehyde-lyase, EC 4.1.2.19
   L-Rhamnulose 1-phosphate <-> Glycerone-phosphate + L-Lactaldehyde  (cytosol_0)
   Genes: fig|6666666.1104740.peg.1553

6. ATP:D-glyceraldehyde 3-phosphotransferase, EC 2.7.1.28
   ATP + D-Glyceraldehyde <-> ADP + H+ + Glyceraldehyde3-phosphate  (cytosol_0)
   Genes: fig|6666666.1104740.peg.2130 or fig|6666666.1104740.peg.718 or fig|6666666.1104740.peg.1442

7. D-Mannose 6-phosphate 1,6-phosphomutase, EC 5.4.2.8
   D-mannose-6-phosphate <-> D-Mannose1-phosphate  (cytosol_0)
   Genes: fig|6666666.1104740.peg.2071